Benzoate degradation in Vibrio parahaemolyticus RIMD 2210633
Subsystem of AGORA 1.03 Vibrio parahaemolyticus RIMD 2210633, a genome-scale metabolic model of Vibrio parahaemolyticus RIMD 2210633. It holds 4 reactions and 5 genes.

reaction | equation | compartment | EC | gene rule | PMID
protocatechuate 3,4-dioxygenase | Protocatechuate + O2 <-> 3-Carboxy-cis,cis-muconate + 2 proton | cytosol | - | g.421.peg.2821 | -
4-carboxymuconolactone decarboxylase | 2-Carboxy-2,5-dihydro-5-oxofuran-2-acetate + proton -> 5-Oxo-4,5-dihydrofuran-2-acetate + carbon dioxide | cytosol | 4.1.1.44 | g.421.peg.4121 or g.421.peg.3817 | -
3-oxoadipate enol-lactone hydrolase | 5-Oxo-4,5-dihydrofuran-2-acetate + Water -> 3-Oxoadipate + proton | cytosol | 3.1.1.24 | g.421.peg.3276 | -
muconate cycloisomerase | cis,cis-Muconate + proton <-> mucolactone | cytosol | 5.5.1.1 | g.421.peg.2701 | -